Alternate Carbon Metabolism in an organism or community that the file does not name
Subsystem of SRR9220660.asm1 (Gibbons-Lab/2021_microbiome_course_data), a genome-scale metabolic model of an organism or community that the file does not name. It holds 207 reactions and 245 genes.
The model file names no subsystems; reactions are grouped by the subsystem or pathway that their identifiers have in BiGG, VMH, KEGG or MetaCyc, so a group may be only a fragment of its pathway.

- (S)-Propane-1,2-diol [extracellular space] <-> (S)-Propane-1,2-diol [cytosol]. S-Propane-1,2-diol facilitated transport, encoded by k141_777_94.
- H+ + L-Lactaldehyde + NADH <-> (S)-Propane-1,2-diol + NAD+ in the cytosol. Lacaldehyde reductase (S-propane-1,2-diol forming) (EC 1.1.1.77), encoded by k141_391_151 or k141_463_199.
- 3-Hydroxypropanal + H+ + NADPH <-> 1,3-Propanediol + NADP+ in the cytosol. 1,3-propanediol dehydrogenase, encoded by k141_670_6.
- 2-Dehydro-D-gluconate + H+ + NADH -> D-Gluconate + NAD+ in the cytosol. 2-dehydro-D-gluconate reductase (NADH), encoded by k141_831_8.
- D-Gluconate + NAD+ <-> 5-Dehydro-D-gluconate + H+ + NADH in the cytosol. 5-keto-D-gluconate 5-reductase, encoded by k141_170_58 or k141_463_158.
- 5-Dehydro-D-gluconate + H+ + NADPH -> D-Gluconate + NADP+ in the cytosol. 5-dehydro-D-gluconate reductase (EC 1.1.1.69), encoded by k141_170_58.
- ATP + D-Gluconate -> 6-Phospho-D-gluconate + ADP + H+ in the cytosol. Gluconokinase (EC 2.7.1.12), encoded by k141_170_60 or k141_250_115 or k141_463_223.
- 6-Phospho-D-gluconate + H2O -> D-Gluconate + Phosphate in the cytosol. Phosphogluconate phosphatase, encoded by k141_463_307 or k141_518_50.
- 5-Dehydro-D-gluconate + H+ + NADH <-> L-Idonate + NAD+ in the cytosol. L-idonate 5-dehydrogenase (EC 1.1.1.264, 1.1.1.366), encoded by k141_170_59.
- 5-Dehydro-D-gluconate + H+ + NADPH -> L-Idonate + NADP+ in the cytosol. L-indonate 5-dehydrogenase (NADP) (EC 1.1.1.264), encoded by k141_170_59.
- 2-Dehydro-D-gluconate + H+ + NADPH -> D-Gluconate + NADP+ in the cytosol. 2-dehydro-D-gluconate reductase (NADPH) (EC 1.1.1.215), encoded by k141_831_8.
- 2-Hydroxyhepta-2-4-dienedioate + H2O -> 2,4-Dihydroxyhept-2-enedioate in the cytosol. 2hh24dd hydratase, encoded by k141_761_94.
- 2,4-Dihydroxyhept-2-enedioate -> Pyruvate + Succinic semialdehyde in the cytosol. 2,4-dihydroxyhept-2-ene-1,7-dioic acid aldolase (EC 4.1.2.52), encoded by k141_761_93 or (k141_689_3 and k141_761_93).
- 2-dehydro-3-deoxy-D-arabinonate <-> Glycolaldehyde + Pyruvate in the cytosol. 2-dehydro-3-deoxy-D-arabinonate Aldolase, encoded by k141_807_12.
- 2-Dehydro-3-deoxy-D-galactonate 6-phosphate <-> Glyceraldehyde 3-phosphate + Pyruvate in the cytosol. 2-dehydro-3-deoxy-6-phosphogalactonate aldolase (EC 4.1.2.21, 4.1.2.55), encoded by k141_518_29.
- Glyceraldehyde 3-phosphate + H2O -> D-Glyceraldehyde + Phosphate in the cytosol. Glyceraldehyde-3-phosphate phosphatase, encoded by k141_703_116.
- D-Glyceraldehyde + H+ + NADH <-> Glycerol + NAD+ in the cytosol. Alcohol dehydrogenase (glycerol) (EC 1.1.1.21, 1.1.1.72), encoded by k141_10_98 or k141_391_151 or k141_545_18 or k141_670_230 or k141_670_6 or k141_831_44 or k141_831_45 or k141_85_20.
- Glycerol + NAD+ -> Dihydroxyacetone + H+ + NADH in the cytosol. Glycerol dehydrogenase (EC 1.1.1.6), encoded by k141_242_189 or k141_777_116.
- Dihydroxyacetone + Phosphoenolpyruvate -> Dihydroxyacetone phosphate + Pyruvate in the cytosol. Dihydroxyacetone phosphotransferase (EC 2.7.1.121), encoded by (k141_560_18 and k141_560_19) or (k141_560_18 and k141_560_19 and k141_700_83) or (k141_560_18 and k141_560_19 and k141_560_20 and k141_700_83 and k141_700_84).
- Dihydroxyacetone phosphate + H2O -> Dihydroxyacetone + Phosphate in the cytosol. Alkaline phosphatase (EC 3.1.3.1, 3.1.3.2), encoded by k141_391_130 or k141_463_307.
- L-Fuculose 1-phosphate <-> Dihydroxyacetone phosphate + L-Lactaldehyde in the cytosol. L-fuculose 1-phosphate aldolase (EC 4.1.2.17), encoded by k141_239_33 or k141_463_198.
- Glycerol 3-phosphate + NADP+ <-> Dihydroxyacetone phosphate + H+ + NADPH in the cytosol. Glycerol-3-phosphate dehydrogenase (NADP) (EC 1.1.1.94), encoded by k141_658_47.
- L-Rhamnulose 1-phosphate <-> Dihydroxyacetone phosphate + L-Lactaldehyde in the cytosol. Rhamnulose-1-phosphate aldolase (EC 4.1.2.19), encoded by k141_777_31 or k141_777_33.
- D-Tagatose 1,6-biphosphate <-> Dihydroxyacetone phosphate + Glyceraldehyde 3-phosphate in the cytosol. Tagatose-bisphosphate aldolase (EC 4.1.2.40), encoded by k141_670_125 or (k141_670_118 and k141_670_125) or (k141_689_156 and k141_689_157).
- H2O + L-Lactaldehyde + NAD+ -> 2 H+ + L-Lactate + NADH in the cytosol. Lactaldehyde dehydrogenase (EC 1.2.1.22), encoded by k141_273_14 or k141_391_197 or k141_700_54 or k141_831_44 or k141_93_45.
- H+ + L-Lactaldehyde + NADPH -> (S)-Propane-1,2-diol + NADP+ in the cytosol. Lacaldehyde reductase (S-propane-1,2-diol forming), encoded by k141_391_180.
- Methylisocitrate <-> Pyruvate + Succinate in the cytosol. Methylisocitrate lyase (EC 4.1.3.30), encoded by k141_391_175 or k141_949_151.
- 3-Methylbutanoic acid + Succinyl-CoA <-> Isovaleryl-CoA + Succinate in the cytosol. 3-oxoacid CoA-transferase (Succinyl-CoA: 3-methylbutanoate), encoded by k141_463_64.
- FAD + Isovaleryl-CoA <-> 3-Methylbut-2-enoyl-CoA + FADH2 in the cytosol. 3-Methylbutanoyl-CoA:(acceptor) 2,3-oxidoreductase (EC 1.3.8.4, 1.3.8.7, 1.3.99.10), encoded by k141_761_190.
- Propanoyl-CoA + Succinate -> Propionate (n-C3:0) + Succinyl-CoA in the cytosol. Propanoyl-CoA: succinate CoA-transferase (EC 2.8.3.1), encoded by k141_463_64.
- ATP + CoA + Propionate (n-C3:0) -> ADP + Phosphate + Propanoyl-CoA in the cytosol. Acetate-CoA ligase (ADP-forming) (EC 6.2.1.13), encoded by k141_391_172 or k141_949_90.
- H2O + Oxaloacetate + Propanoyl-CoA -> 2-Methylcitrate + CoA + H+ in the cytosol. 2-methylcitrate synthase (EC 2.3.3.5), encoded by k141_391_174.
- 2-Methylcitrate -> Cis-2-Methylaconitate + H2O in the cytosol. 2-methylcitrate dehydratase (EC 4.2.1.79), encoded by k141_391_173.
- Cis-2-Methylaconitate + H2O <-> Methylisocitrate in the cytosol. 2-methylisocitrate dehydratase (EC 4.2.1.99), encoded by k141_242_35 or k141_761_265 or k141_93_70.
- NADP+ + Propanoyl-CoA <-> H+ + NADPH + Propenoyl-CoA in the cytosol. Propanoyl-CoA:NADP+ 2-oxidoreductase (EC 1.3.1.-, 1.3.1.84), encoded by k141_670_230.
- Phosphate + Propanoyl-CoA -> CoA + Propanoyl phosphate in the cytosol. Phosphate acetyltransferase (EC 2.3.1.222, 2.3.1.8), encoded by k141_700_178 or k141_700_46.
- ADP + Propanoyl phosphate <-> ATP + Propionate (n-C3:0) in the cytosol. Propionate kinase (EC 2.7.2.15), encoded by k141_670_103 or k141_700_179 or k141_703_287.
- Succinyl-CoA -> (S)-Methylmalonyl-CoA in the cytosol. Methylmalonyl-CoA mutase, encoded by k141_463_67.
- H+ + (S)-Methylmalonyl-CoA -> CO2 + Propanoyl-CoA in the cytosol. Methylmalonyl-CoA decarboxylase (EC 4.1.1.41, 4.1.1.9), encoded by k141_463_65.
- (R)-Methylmalonyl-CoA <-> (S)-Methylmalonyl-CoA in the cytosol. Methylmalonyl-CoA epimerase (EC 5.1.99.1), no gene assigned.
- Succinyl-CoA -> (R)-Methylmalonyl-CoA in the cytosol. Methylmalonyl-CoA mutase (EC 5.4.99.2), encoded by k141_463_67.
- ATP + Glycerol -> ADP + Glycerol 3-phosphate + H+ in the cytosol. Glycerol kinase (EC 2.7.1.30), encoded by k141_463_195 or k141_463_223 or k141_777_93.
- Glycerol 3-phosphate + H2O -> Glycerol + Phosphate in the cytosol. Glycerol-3-phosphatase (EC 3.1.3.2, 3.1.3.21), encoded by k141_242_126 or k141_610_21 or k141_700_182.
- 3-hydroxycinnamic acid + H+ + NADH + O2 -> 2,3-dihydroxicinnamic acid + H2O + NAD+ in the cytosol. 3-hydroxycinnamate hydroxylase (EC 1.14.13.127), encoded by k141_391_160.
- 2,3-dihydroxicinnamic acid + O2 -> H+ + 2-hydroxy-6-ketononatrienedioate in the cytosol. 2,3-dihydroxycinnamate 1,2-dioxygenase (EC 1.13.11.16), encoded by k141_391_159.
- H2O + 2-hydroxy-6-ketononatrienedioate -> Fumarate + H+ + 2-Oxopent-4-enoate in the cytosol. 2-hydroxy-6-ketononotrienedioate hydrolase (EC 3.7.1.14), encoded by k141_391_158.
- H2O + 2-Oxopent-4-enoate -> 4-Hydroxy-2-oxopentanoate in the cytosol. 2-oxopent-4-enoate hydratase (EC 4.2.1.80), encoded by k141_391_157 or k141_761_94.
- 4-Hydroxy-2-oxopentanoate -> Acetaldehyde + Pyruvate in the cytosol. 4-hydroxy-2-oxopentanoate aldolase (EC 4.1.2.n4, 4.1.3.39), encoded by k141_391_155.
- Acetaldehyde + H2O + NAD+ -> Acetate + 2 H+ + NADH in the cytosol. Aldehyde dehydrogenase (acetaldehyde, NAD) (EC 1.2.1.3, 1.2.1.5), encoded by k141_391_197 or k141_463_338 or k141_700_54 or k141_703_135 or k141_831_44 or k141_93_45.
- Acetaldehyde + H2O + NADP+ -> Acetate + 2 H+ + NADPH in the cytosol. Aldehyde dehydrogenase (acetaldehyde, NADP) (EC 1.2.1.-, 1.2.1.4, 1.2.1.5), encoded by k141_170_61 or k141_301_76 or k141_391_13 or k141_391_197 or k141_670_6 or k141_700_54 or k141_703_135 or k141_831_44.
- 3-(3-hydroxy-phenyl)propionate + H+ + NADH + O2 -> 3-(2,3-Dihydroxyphenyl)propanoate + H2O + NAD+ in the cytosol. 3-(3-hydroxy-phenyl)propionate hydroxylase (EC 1.14.13.127), encoded by k141_391_160.
- 3-(2,3-Dihydroxyphenyl)propanoate + O2 -> H+ + 2-Hydroxy-6-oxonona-2,4-diene-1,9-dioate in the cytosol. 2,3-dihydroxypheylpropionate 1,2-dioxygenase (EC 1.13.11.16), encoded by k141_391_159.
- H2O + 2-Hydroxy-6-oxonona-2,4-diene-1,9-dioate -> H+ + 2-Oxopent-4-enoate + Succinate in the cytosol. 2-hydroxy-6-ketonona-2,4-dienedioic acid hydrolase (EC 3.7.1.14), encoded by k141_391_158.
- 1,4-alpha-D-glucan -> Maltohexaose in the cytosol. Alpha-amylase, encoded by k141_703_313.
- Maltose + Maltohexaose -> D-Glucose + Maltoheptaose in the cytosol. Amylomaltase (maltohexaose) (EC 2.4.1.25), encoded by k141_250_140.
- D-Glucose <-> D-Fructose in the cytosol. Xylose isomerase (EC 5.3.1.5), encoded by k141_831_20.
- ATP + D-Fructose -> ADP + D-Fructose 6-phosphate + H+ in the cytosol. Hexokinase (D-fructose:ATP) (EC 2.7.1.1, 2.7.1.4), encoded by k141_391_119 or k141_689_84 or k141_700_127 or k141_970_1.
- D-Fructose 6-phosphate + H2O -> D-Fructose + Phosphate in the cytosol. D-fructose 6-phosphate phosphatase, encoded by k141_463_307 or k141_518_33 or k141_610_21 or k141_700_182 or k141_839_23.
- D-Mannitol 1-phosphate + NAD+ <-> D-Fructose 6-phosphate + H+ + NADH in the cytosol. Mannitol-1-phosphate 5-dehydrogenase (EC 1.1.1.17), encoded by k141_831_52.
- D-Mannose 6-phosphate <-> D-Fructose 6-phosphate in the cytosol. Mannose-6-phosphate isomerase (EC 5.3.1.8), encoded by k141_600_29 or k141_703_2.
- NAD+ + D-Sorbitol 6-phosphate <-> D-Fructose 6-phosphate + H+ + NADH in the cytosol. Sorbitol-6-phosphate dehydrogenase (EC 1.1.1.140), encoded by k141_463_295.
- H2O + Maltoheptaose -> D-Glucose + Maltohexaose in the cytosol. Maltodextrin glucosidase (maltoheptaose) (EC 3.2.1.20), encoded by k141_170_32 or k141_391_111 or k141_610_17.
- H2O + Maltohexaose -> D-Glucose + Maltopentaose in the cytosol. Maltodextrin glucosidase (maltohexaose) (EC 3.2.1.20), encoded by k141_170_32 or k141_391_111 or k141_610_17.
- Maltose + Maltopentaose -> D-Glucose + Maltohexaose in the cytosol. Amylomaltase (maltopentaose) (EC 2.4.1.25), encoded by k141_250_140.
- Maltohexaose + Phosphate <-> D-Glucose 1-phosphate + Maltopentaose in the cytosol. Maltodextrin phosphorylase (maltohexaose) (EC 2.4.1.1), encoded by k141_250_139.
- Maltopentaose + Phosphate <-> D-Glucose 1-phosphate + Maltotetraose in the cytosol. Maltodextrin phosphorylase (maltopentaose) (EC 2.4.1.1), encoded by k141_250_139.
- Maltoheptaose + Phosphate <-> D-Glucose 1-phosphate + Maltohexaose in the cytosol. Maltodextrin phosphorylase (maltoheptaose) (EC 2.4.1.1), encoded by k141_250_139.
- D-Glucose 1-phosphate <-> D-Glucose 6-phosphate in the cytosol. Phosphoglucomutase (EC 5.4.2.2, 5.4.2.5, 5.4.2.8), encoded by k141_242_113 or k141_463_307 or k141_518_50 or k141_600_28 or k141_658_43 or k141_670_160.
- D-Glucose 6-phosphate + UDPglucose -> H+ + Alpha,alpha'-Trehalose 6-phosphate + UDP in the cytosol. Alpha,alpha-trehalose-phosphate synthase (UDP-forming) (EC 2.4.1.15), encoded by k141_703_286.
- H2O + Alpha,alpha'-Trehalose 6-phosphate -> D-Glucose 6-phosphate + D-Glucose in the cytosol. Trehalose-6-phosphate hydrolase (EC 3.2.1.122, 3.2.1.93), encoded by k141_170_32.
- H2O + Alpha,alpha'-Trehalose 6-phosphate -> Phosphate + Trehalose in the cytosol. Trehalose-phosphatase (EC 3.1.3.12), encoded by k141_670_103 or k141_703_286 or k141_703_287.
- Trehalose <-> Maltose in the cytosol. Maltose trehalose isomerase (EC 5.4.99.16), encoded by k141_170_32 or k141_831_26.
- Maltose + Maltotriose -> D-Glucose + Maltotetraose in the cytosol. Amylomaltase (maltotriose) (EC 2.4.1.25), encoded by k141_250_140.
- Maltose + Maltotetraose -> D-Glucose + Maltopentaose in the cytosol. Amylomaltase (maltotetraose) (EC 2.4.1.25), encoded by k141_250_140.
- H2O + Maltopentaose -> D-Glucose + Maltotetraose in the cytosol. Maltodextrin glucosidase (maltopentaose) (EC 3.2.1.20, 3.2.1.74), encoded by k141_170_32 or k141_391_111 or k141_610_17.
- H2O + Maltotetraose -> D-Glucose + Maltotriose in the cytosol. Maltodextrin glucosidase (maltotetraose), encoded by k141_170_32 or k141_391_111 or k141_610_17.
- H2O + Maltotriose -> D-Glucose + Maltose in the cytosol. Maltodextrin glucosidase (maltotriose) (EC 3.2.1.20), encoded by k141_170_32 or k141_391_111 or k141_610_17.
- H2O + Trehalose -> 2 D-Glucose in the cytosol. Alpha,alpha-trehalase (EC 3.2.1.28), encoded by k141_560_21 or k141_970_8.
- Alpha-D-Galactose 1-phosphate + UDPglucose <-> D-Glucose 1-phosphate + UDPgalactose in the cytosol. UDPglucose--hexose-1-phosphate uridylyltransferase (EC 2.7.7.12), encoded by k141_242_48.
- UDPglucose <-> UDPgalactose in the cytosol. UDPglucose 4-epimerase (EC 5.1.3.2), encoded by k141_242_47 or k141_658_36 or k141_839_59.
- 1,4-alpha-D-glucan -> Maltohexaose in the periplasm. Alpha-amylase (periplasm), encoded by k141_831_26.
- Arbutin 6-phosphate + H2O -> D-Glucose 6-phosphate + Hydroquinone in the cytosol. Arbutin 6-phosphate glucohydrolase (EC 3.2.1.86), encoded by k141_463_284 or k141_463_84 or k141_703_123 or (k141_463_84 and k141_703_123).
- N-acetylmuramate 6-phosphate + H2O -> N-Acetyl-D-glucosamine 6-phosphate + D-Lactate in the cytosol. N-acetylmuramate 6-phosphate hydrolase (EC 4.2.1.126), encoded by k141_700_72.
- N-Acetyl-D-glucosamine 6-phosphate + H2O -> Acetate + D-Glucosamine 6-phosphate in the cytosol. N-acetylglucosamine-6-phosphate deacetylase (EC 3.5.1.25), encoded by k141_242_124 or k141_670_123.
- D-Glucosamine 6-phosphate + H2O -> D-Fructose 6-phosphate + Ammonium in the cytosol. Glucosamine-6-phosphate deaminase (EC 3.5.99.6), encoded by k141_242_123 or k141_670_129.
- N-Acetyl-D-mannosamine 6-phosphate <-> N-Acetyl-D-glucosamine 6-phosphate in the cytosol. N-acetylmannosamine 6-phosphate epimerase (EC 5.1.3.9), encoded by k141_670_201.
- N-Acetylneuraminate -> N-Acetyl-D-mannosamine + Pyruvate in the cytosol. N-Acetylneuraminate lyase (EC 4.1.3.3), encoded by k141_204_5 or k141_670_203.
- N-Acetyl-D-mannosamine + ATP -> N-Acetyl-D-mannosamine 6-phosphate + ADP + H+ in the cytosol. N-acetyl-D-mannosamine kinase (EC 2.7.1.60), encoded by k141_670_200.
- Adenosine + H2O -> Adenine + D-Ribose in the cytosol. Adenosine hydrolase (EC 3.2.2.1, 3.2.2.7, 3.2.2.8), encoded by k141_242_139 or k141_689_88 or k141_761_180.
- ATP + D-Ribose -> ADP + H+ + Alpha-D-Ribose 5-phosphate in the cytosol. Ribokinase (EC 2.7.1.15), encoded by k141_518_87 or k141_700_127 or k141_777_12.
- Alpha-D-Ribose 1-phosphate <-> Alpha-D-Ribose 5-phosphate in the cytosol. Phosphopentomutase (EC 5.4.2.2, 5.4.2.7), encoded by k141_250_177 or k141_600_28 or k141_670_160 or k141_761_128.
- H2O + Alpha-D-Ribose 5-phosphate -> Phosphate + D-Ribose in the cytosol. Ribose 5-phosphate phosphatase, encoded by k141_242_126 or k141_463_307 or k141_518_33 or k141_610_21 or k141_700_182.
- Butanol + NAD+ <-> Butanal + H+ + NADH in the cytosol. Alcohol dehydrogenase (butanol) (EC 1.1.1.-), encoded by k141_831_45 or k141_85_20.
- Butanal + H2O + NAD+ -> Butyrate (n-C4:0) + 2 H+ + NADH in the cytosol. Aldehyde dehydrogenase (butanal, NAD), encoded by k141_391_197.
- Acetyl-CoA + Butyrate (n-C4:0) -> Acetate + Butanoyl-CoA in the cytosol. Acetyl-CoA:butyrate-CoA transferase (EC 2.8.3.8), encoded by k141_689_29 and k141_689_30.
- H2O + NAD+ + Phenylacetaldehyde <-> 2 H+ + NADH + Phenylacetic acid in the cytosol. Aldehyde dehydrogenase (phenylacetaldehyde, NAD) (EC 1.2.1.39, 1.2.1.5), encoded by k141_273_40 or k141_391_197 or k141_700_54 or k141_761_97 or k141_831_44 or k141_93_45.
- H2O + NADP+ + Propanal -> 2 H+ + NADPH + Propionate (n-C3:0) in the cytosol. Aldehyde dehydrogenase (propanal, NADP), encoded by k141_170_61 or k141_670_6 or k141_831_44.
- Allantoate + 2 H2O + 2 H+ -> CO2 + 2 Ammonium + (-)-Ureidoglycolate in the cytosol. Allantoate amidohydrolase (EC 3.5.3.9), encoded by k141_470_4 or k141_470_5.
- D-Altronate -> 2-Dehydro-3-deoxy-D-gluconate + H2O in the cytosol. Altronate hydrolase (EC 4.2.1.7), encoded by k141_670_81.
- 2-Dehydro-3-deoxy-D-gluconate + ATP -> 2-Dehydro-3-deoxy-D-gluconate 6-phosphate + ADP + H+ in the cytosol. 2-dehydro-3-deoxygluconokinase (EC 2.7.1.178, 2.7.1.45), encoded by k141_518_87 or k141_689_152 or k141_970_1.
- D Arabinose <-> D-Ribulose in the cytosol. L-fucose isomerase (EC 5.3.1.3), encoded by k141_463_196.
- L-Arabinose <-> L-Ribulose in the cytosol. L-arabinose isomerase (EC 5.3.1.4, 5.3.1.5), encoded by k141_761_212.
- ATP + L-Ribulose -> ADP + H+ + L-Ribulose 5-phosphate in the cytosol. L-ribulokinase (L-ribulose) (EC 2.7.1.16), encoded by k141_473_36 or k141_761_213.
- L-Ribulose 5-phosphate <-> D-Xylulose 5-phosphate in the cytosol. L-ribulose-phosphate 4-epimerase (EC 5.1.3.4), encoded by k141_239_33 or k141_250_171 or k141_761_211 or k141_831_38.
- L-ascorbate-6-phosphate + H2O -> 3-keto-L-gulonate-6-phosphate + H+ in the cytosol. L-ascorbate 6-phosphate lactonase (EC 3.1.1.-), encoded by k141_239_27.
- 3-keto-L-gulonate-6-phosphate + H+ -> CO2 + L-Xylulose 5-phosphate in the cytosol. 3-keto-L-gulonate 6-phosphate decarboxylase (EC 4.1.1.85), encoded by k141_239_31 or k141_831_36.
- L-Xylulose 5-phosphate -> L-Ribulose 5-phosphate in the cytosol. L-xylulose 5-phosphate 3-epimerase (EC 5.-.-.-, 5.1.3.22), encoded by k141_239_32 or k141_831_37.
- 6-Phospho-beta-D-glucosyl-(1,4)-D-glucose + H2O -> D-Glucose 6-phosphate + D-Glucose in the cytosol. 6-phospho-beta-glucosidase, encoded by k141_463_284 or k141_463_84 or k141_703_123.
- Cyclic diguanosine monophosphate + H2O -> 5-Phosphoguanylyl(3->5)guanosine + H+ in the cytosol. 3,5-cyclic-nucleotide phosphodiesterase, encoded by k141_116_9 or k141_391_194 or k141_545_29 or k141_689_167 or k141_689_31 or k141_700_5 or k141_703_220 or k141_93_60 or k141_970_2.
- Trans-Cinnamate + H+ + NADH + O2 -> Cis-3-(3-carboxyethenyl)-3,5-cyclohexadiene-1,2-diol + NAD+ in the cytosol. Cinnamate dioxygenase (EC 1.14.12.19), encoded by k141_10_91 and k141_10_92 and k141_10_93 and k141_10_95.
- Cis-3-(3-carboxyethenyl)-3,5-cyclohexadiene-1,2-diol + NAD+ -> 2,3-dihydroxicinnamic acid + H+ + NADH in the cytosol. 2,3-dihydroxycinnamate dehydrogenase (EC 1.3.1.87), encoded by k141_10_94.
- Cytidine + H2O -> Cytosine + D-Ribose in the cytosol. Cytidine hydrolase (EC 3.2.2.3, 3.2.2.8), encoded by k141_242_139 or k141_689_88 or k141_761_180.
- 2,3-diaminopropionate + H2O + H+ -> 2 Ammonium + Pyruvate in the cytosol. 2,3-diaminopropionate amonnia lyase (EC 4.3.1.15), encoded by k141_463_114.
- Diacetylchitobiose-6-phosphate + H2O -> N-Acetyl-D-glucosamine 6-phosphate + N-Acetyl-D-glucosamine in the cytosol. Diacetylchitobiose-6-phosphate hydrolase, encoded by k141_703_123.
- 2,5-diketo-D-gluconate + H+ + NADPH -> 2-Dehydro-L-gulonate + NADP+ in the cytosol. 2,5-diketo-D-gluconate reductase, encoded by k141_670_7 or k141_706_28.
- 2-Dehydro-L-gulonate + H+ + NADH -> D-Gluconate + NAD+ in the cytosol. 2-Dehydro-L-gulonate reductase to gluconate (NADH), encoded by k141_831_8.
- 2-Dehydro-L-gulonate + H+ + NADPH -> D-Gluconate + NADP+ in the cytosol. 2-Dehydro-L-gulonate reductase to gluconate (NADPH), encoded by k141_831_8.
- 2-Dehydro-L-gulonate + H+ + NADH -> L-Idonate + NAD+ in the cytosol. 2-dehydro-L-gulonate reductase (NADH), encoded by k141_831_8.
- 2-Dehydro-L-gulonate + H+ + NADPH -> L-Idonate + NADP+ in the cytosol. 2-dehydro-L-gulonate reductase (NADPH), encoded by k141_831_8.
- 2,5-diketo-D-gluconate + H+ + NADH -> 5-Dehydro-D-gluconate + NAD+ in the cytosol. 2,5-diketo-D-gluconate reductase (NADH), encoded by k141_831_8.
- 2,5-diketo-D-gluconate + H+ + NADPH -> 5-Dehydro-D-gluconate + NADP+ in the cytosol. 2,5-diketo-D-gluconate reductase (NADPH) (EC 1.1.1.215), encoded by k141_831_8.
- ATP + Deoxyribose -> 2-Deoxy-D-ribose 5-phosphate + ADP + H+ in the cytosol. Deoxyribokinase (EC 2.7.1.15), encoded by k141_518_87 or k141_700_127 or k141_777_12.
- 2-Deoxy-D-ribose 5-phosphate -> Acetaldehyde + Glyceraldehyde 3-phosphate in the cytosol. Deoxyribose-phosphate aldolase (EC 4.1.2.4), encoded by k141_761_126.
- 2-Deoxy-D-ribose 1-phosphate <-> 2-Deoxy-D-ribose 5-phosphate in the cytosol. Phosphopentomutase 2 (deoxyribose) (EC 5.4.2.7), encoded by k141_761_128.
- D-tartrate -> H2O + Oxaloacetate in the cytosol. D(-)-tartrate dehydratase (EC 4.2.1.81), encoded by k141_463_233 or k141_703_1 or k141_949_41.
- D-Xylonate <-> 2-dehydro-3-deoxy-D-arabinonate + H2O in the cytosol. D-xylonate dehydratase, encoded by k141_807_11.
- D-Fructose 1-phosphate + H2O -> D-Fructose + Phosphate in the cytosol. D-fructose 1-phosphate phosphatase, encoded by k141_463_307 or k141_518_33 or k141_610_21 or k141_700_182.
- L-Fucose <-> L-fuculose in the cytosol. L-fucose isomerase (EC 5.3.1.3), encoded by k141_463_196.
- ATP + L-fuculose -> ADP + L-Fuculose 1-phosphate + H+ in the cytosol. L-fuculokinase (EC 2.7.1.51), encoded by k141_463_195.
- H2O + Sucrose 6-phosphate -> D-Fructose + D-Glucose 6-phosphate in the cytosol. Beta-fructofuranosidase (EC 3.2.1.26), encoded by k141_700_126.
- ATP + D-Fructose 1-phosphate -> ADP + D-Fructose 1,6-bisphosphate + H+ in the cytosol. Fructose-1-phosphate kinase (EC 2.7.1.56), encoded by k141_689_82.
- Glycerol 2-phosphate + H2O -> Glycerol + Phosphate in the cytosol. Glycerol-2-phosphate phosphatase (EC 3.1.3.19), encoded by k141_10_86.
- Glycerol 2-phosphate + H2O -> Glycerol + Phosphate in the periplasm. Glycerol 2-phosphate phosphatase (periplasmic) (EC 3.1.3.19), encoded by k141_391_130 or k141_949_104.
- D-Galactarate -> 5-Dehydro-4-deoxy-D-glucarate + H2O in the cytosol. Galactarate dehydratase (EC 4.2.1.42), encoded by k141_510_2 or k141_670_114.
- 5-Dehydro-4-deoxy-D-glucarate -> 2-Hydroxy-3-oxopropanoate + Pyruvate in the cytosol. 5-dehydro-4-deoxyglucarate aldolase (EC 4.1.2.20), encoded by k141_670_112.
- Hydroxypyruvate <-> 2-Hydroxy-3-oxopropanoate in the cytosol. Hydroxypyruvate isomerase (EC 5.3.1.22), encoded by k141_391_4.
- 2-Hydroxy-3-oxopropanoate + H+ + NADH <-> (R)-Glycerate + NAD+ in the cytosol. Tartronate semialdehyde reductase (EC 1.1.1.60), encoded by k141_391_3 or k141_670_111.
- L-Galactonate + NAD+ -> H+ + NADH + D-Tagaturonate in the cytosol. L-galactonate oxidoreductase (EC 1.1.1.), encoded by k141_761_104.
- D-Galacturonate <-> D-Tagaturonate in the cytosol. Glucuronate isomerase (D-galacturonate) (EC 5.3.1.12), encoded by k141_670_82.
- D-Altronate + NAD+ <-> H+ + NADH + D-Tagaturonate in the cytosol. Tagaturonate reductase (EC 1.1.1.58), encoded by k141_473_26.
- D-Galactonate -> 2-Dehydro-3-deoxy-D-galactonate + H2O in the cytosol. Galactonate dehydratase (EC 4.2.1.140, 4.2.1.6), encoded by k141_518_28.
- 2-Dehydro-3-deoxy-D-galactonate + ATP -> 2-Dehydro-3-deoxy-D-galactonate 6-phosphate + ADP + H+ in the cytosol. 2-dehydro-3-deoxygalactonokinase (EC 2.7.1.178, 2.7.1.58), encoded by k141_518_30.
- Beta D-Galactose -> D-Galactose in the periplasm. Aldose-1-epimerase (EC 5.1.3.3), encoded by k141_242_50.
- H2O + Melibiose -> D-Galactose + D-Glucose in the cytosol. A-galactosidase (melibiose) (EC 3.2.1.22), encoded by k141_391_111 or k141_610_17 or k141_949_44.
- ATP + D-Galactose <-> ADP + Alpha-D-Galactose 1-phosphate + H+ in the cytosol. Galactokinase (EC 2.7.1.6), encoded by k141_242_49 or k141_600_25.
- D-Glucarate -> 5-Dehydro-4-deoxy-D-glucarate + H2O in the cytosol. Glucarate dehydratase (EC 4.2.1.40), encoded by k141_463_210 or k141_463_211.
- Galactitol 1-phosphate + NAD+ <-> H+ + NADH + D-Tagatose 6-phosphate in the cytosol. Galactitol-1-phosphate dehydrogenase (EC 1.1.1.251), encoded by k141_658_39 or k141_689_161 or k141_74_33 or k141_949_109.
- ATP + D-Tagatose 6-phosphate -> ADP + H+ + D-Tagatose 1,6-biphosphate in the cytosol. Phosphofructokinase (EC 2.7.1.11, 2.7.1.144, 2.7.1.56), encoded by k141_689_157 or k141_703_112 or k141_777_83.
- Glycolate + Ubiquinone-8 -> Glyoxylate + Ubiquinol-8 in the cytosol. Glycolate oxidase, encoded by k141_301_47 or (k141_301_45 and k141_301_46 and k141_301_47).
- Glycolate + Menaquinone 8 -> Glyoxylate + Menaquinol 8 in the cytosol. Glycolate oxidase, encoded by k141_301_47 or (k141_301_45 and k141_301_46 and k141_301_47).
- 2-Demethylmenaquinone 8 + Glycolate -> 2-Demethylmenaquinol 8 + Glyoxylate in the cytosol. Glycolate oxidase, encoded by k141_301_47 or (k141_301_45 and k141_301_46 and k141_301_47).
- 3-Phosphohydroxypyruvate + H2O -> Hydroxypyruvate + Phosphate in the cytosol. 3-phosphohydroxypyruvate phosphatase, encoded by k141_703_201.
- H+ + Hydroxypyruvate + NADH -> (R)-Glycerate + NAD+ in the cytosol. Hydroxypyruvate reductase (NADH) (EC 1.1.1.26, 1.1.1.29, 1.1.1.81), encoded by k141_152_52 or k141_463_74 or k141_831_8 or k141_93_5.
- H+ + Hydroxypyruvate + NADPH -> (R)-Glycerate + NADP+ in the cytosol. Hydroxypyruvate reductase (NADPH) (EC 1.1.1.79, 1.1.1.81), encoded by k141_152_52 or k141_463_74 or k141_831_8.
- Myo-Inositol + O2 <-> D-Glucuronate + H2O + H+ in the cytosol. Myo-Inositol:oxygen oxidoreductase (EC 1.13.99.1), encoded by k141_250_43.
- D-Glucuronate <-> D-Fructuronate in the cytosol. Glucuronate isomerase (D-glucuronate) (EC 5.3.1.12), encoded by k141_670_82.
- D-Mannonate + NAD+ <-> D-Fructuronate + H+ + NADH in the cytosol. Mannonate oxidoreductase (EC 1.1.1.57), encoded by k141_473_5 or k141_761_57.
- H2O + Lactose -> D-Galactose + D-Glucose in the cytosol. B-galactosidase (EC 3.2.1.108, 3.2.1.23), encoded by k141_391_163 or k141_670_66 or k141_689_117.
- H2O + Lactose -> D-Galactose + D-Glucose in the periplasm. B-galactosidase (EC 3.2.1.108, 3.2.1.23), encoded by k141_689_117.
- L-Lyxose -> L-Xylulose in the cytosol. Lyxose isomerase (EC 5.3.1.-), encoded by k141_777_32.
- ATP + L-Xylulose -> ADP + H+ + L-Xylulose 5-phosphate in the cytosol. L-xylulokinase (EC 2.7.1.53), encoded by k141_761_213 or k141_831_35.
- D-Malate + NAD+ -> CO2 + NADH + Pyruvate in the cytosol. Malate decarboxylating oxidoreductase (decarboxylating) (EC 1.1.1.83), encoded by k141_703_187.
- H2O + 2(alpha-D-Mannosyl-6-phosphate)-D-glycerate -> (R)-Glycerate + D-Mannose 6-phosphate in the cytosol. 2-O-alpha-mannosyl-6-phosphate-D-glycerate hydrolase (EC 3.2.1.170), no gene assigned.
- H2O + D-Mannose 6-phosphate -> D-Mannose + Phosphate in the cytosol. Mannose 6-phosphate phosphatase, encoded by k141_518_33 or k141_610_21 or k141_703_116 or k141_839_23.
- ATP + D-Mannose -> ADP + H+ + D-Mannose 6-phosphate in the cytosol. Hexokinase (D-mannose:ATP) (EC 2.7.1.1, 2.7.1.7), encoded by k141_365_24 or k141_391_119.
- D-Mannose 1-phosphate <-> D-Mannose 6-phosphate in the cytosol. Phosphomannomutase (EC 5.4.2.8), encoded by k141_600_28 or k141_670_160.
- H2O + 1-O-methyl-Beta-D-glucuronate -> D-Glucuronate + Methanol in the cytosol. 1-O-Methyl-Beta-D-glucuronidase, encoded by k141_703_6.
- Methanol + NAD+ <-> Formaldehyde + H+ + NADH in the cytosol. Alcohol dehydrogenase (methanol) (EC 1.1.1.244), encoded by k141_391_151 or k141_703_121 or k141_831_45.
- D-Mannonate -> 2-Dehydro-3-deoxy-D-gluconate + H2O in the cytosol. D-mannonate hydrolyase (EC 4.2.1.8), encoded by k141_761_56.
- 2-Oxobutanoate + CoA -> Formate + Propanoyl-CoA in the cytosol. 2-Oxobutanoate formate lyase (EC 2.3.1.54), encoded by k141_110_9 or k141_528_1 or k141_580_26 or k141_777_121 or (k141_141_2 and k141_777_121) or (k141_580_25 and k141_580_26) or (k141_580_25 and k141_670_102) or (k141_610_23 and k141_777_121) or (k141_110_9 and k141_580_25 and k141_580_26).
- Formyl-CoA(4-) + Oxalate <-> Formate + Oxalyl-CoA in the cytosol. Formyl-CoA Transferase (EC 2.8.3.16), encoded by k141_700_115.
- H+ + Oxalyl-CoA -> CO2 + Formyl-CoA(4-) in the cytosol. Oxalyl-CoA decarboxylase (EC 4.1.1.8), encoded by k141_700_116.
- H+ + NADPH + O2 + Phenylacetyl-CoA -> H2O + NADP+ + Ring 1,2-epoxyphenylacetyl-CoA in the cytosol. Ring 1,2-phenylacetyl-CoA epoxidase (NADPH), encoded by k141_610_77.
- Ring 1,2-epoxyphenylacetyl-CoA <-> 2-oxepin-2(3H)-ylideneacetyl-CoA in the cytosol. Ring 1,2-epoxyphenylacetyl-CoA isomerase (oxepin-CoA forming), encoded by k141_700_210.
- 2-oxepin-2(3H)-ylideneacetyl-CoA + 2 H2O + NADP+ -> 3-oxo-5,6-dehydrosuberyl-CoA + 2 H+ + NADPH in the cytosol. Oxepin-CoA hydrolase/ 3-oxo-5,6-dehydrosuberyl-CoA semialdehyde dehydrogenase (NADP+), no gene assigned.
- 3-oxo-5,6-dehydrosuberyl-CoA + CoA -> 2,3-dehydroadipyl-CoA + Acetyl-CoA in the cytosol. 3-oxo-5,6-dehydrosuberyl-CoA thiolase (EC 2.3.1.223), encoded by k141_839_6 or (k141_700_210 and k141_839_6).
- 2,3-dehydroadipyl-CoA + H2O <-> (3S)-3-Hydroxyadipyl-CoA in the cytosol. 2,3-dehydroadipyl-CoA hydratase (EC 4.2.1.17), encoded by k141_700_135 or k141_761_187 or k141_839_5.
- Acetoacetate + Acetyl-CoA -> Acetoacetyl-CoA + Acetate in the cytosol. Acetyl-CoA:acetoacetyl-CoA transferase (EC 2.8.3.8, 2.8.3.9), encoded by k141_703_83 or (k141_689_29 and k141_689_30).
- Acetyl-CoA + Hexanoate (n-C6:0) -> Acetate + Hexanoyl-CoA (n-C6:0CoA) in the cytosol. Acetyl-CoA:hexanoate-CoA transferase (EC 2.8.3.8), encoded by k141_689_29 and k141_689_30.
- 6 H2O + Myo-Inositol hexakisphosphate -> Myo-Inositol + 6 Phosphate in the periplasm. Phytase (periplasm), encoded by k141_152_87.
- H+ + D-Lactaldehyde + NADPH -> (R)-Propane-1,2-diol + NADP+ in the cytosol. Propane-1,2-diol:NADP+ 1-oxidoreductase (EC 1.1.1), encoded by k141_391_180 or k141_670_7.
- H+ + NADH + O2 + Phenylpropanoate -> Cis-3-(3-carboxyethyl)-3,5-cyclohexadiene-1,2-diol + NAD+ in the cytosol. Phenylpropanoate Dioxygenase (EC 1.14.12.19), encoded by k141_10_91 and k141_10_92 and k141_10_93 and k141_10_95.
- Cis-3-(3-carboxyethyl)-3,5-cyclohexadiene-1,2-diol + NAD+ -> 3-(2,3-Dihydroxyphenyl)propanoate + H+ + NADH in the cytosol. 2,3-dihydroxyphenylpropionate dehydrogenase (EC 1.3.1.87), encoded by k141_10_94.
- H2O + Alpha-D-Ribose 5-phosphate -> Phosphate + D-Ribose in the periplasm. Ribose 5-phosphate phosphatase, encoded by k141_391_130 or k141_949_104.
- L-Rhamnose <-> L-Rhamnulose in the cytosol. L-rhamnose isomerase (EC 5.3.1.14), encoded by k141_777_32.
- ATP + L-Rhamnulose -> ADP + H+ + L-Rhamnulose 1-phosphate in the cytosol. Rhamnulokinase (EC 2.7.1.5), encoded by k141_777_33.
- H2O + D-Ribulose 5-phosphate -> Phosphate + D-Ribulose in the cytosol. Ribulose-5-Phosphate Phosphatase, encoded by k141_700_182.
- H2O + Sucrose -> D-Fructose + D-Glucose in the cytosol. Sucrose hydrolyzing enzyme (EC 2.4.1.10, 2.4.1.4, 2.4.1.9, 3.2.1.10, 3.2.1.20, 3.2.1.26, 3.2.1.48), encoded by k141_170_32 or k141_700_126.
- ATP + D-Tagatose-1-phosphate -> ADP + 3 H+ + D-Tagatose 1,6-biphosphate in the cytosol. D Tagatose 1 phosphate kinase, encoded by k141_703_112.
- L-tartrate -> H2O + Oxaloacetate in the cytosol. L(+)-tartrate dehydratase (EC 4.2.1.32), encoded by k141_670_52 and k141_670_53.
- 2-Oxoglutarate + O2 + Taurine -> Aminoacetaldehyde + CO2 + H+ + Sulfite + Succinate in the cytosol. Taurine dioxygenase (EC 1.14.11.17), encoded by k141_391_142.
- H2O + Trehalose -> 2 D-Glucose in the periplasm. Alpha,alpha-trehalase (periplasm) (EC 3.2.1.28), encoded by k141_560_21.
- H2O + UDP-N-acetyl-D-galactosamine -> N-Acetyl-D-galactosamine 1-phosphate + 2 H+ + UMP in the periplasm. UDP-N-acetyl-D-galactosamine pyrophosphohydrolase (periplasm) (EC 3.6.1.45), encoded by k141_391_33.
- N-Acetyl-D-galactosamine 1-phosphate + H2O -> N-Acetyl-D-galactosamine + Phosphate in the periplasm. N-acetyl-D-galactosamine 1-phosphatase (periplasm) (EC 3.1.3.10), no gene assigned.
- H2O + UDP-N-acetyl-D-glucosamine -> N-Acetyl-D-glucosamine 1-phosphate + 2 H+ + UMP in the periplasm. UDP-N-acetyl-D-glucosamine pyrophosphohydrolase (periplasm) (EC 3.6.1.45), encoded by k141_391_33.
- H2O + UDPgalactose -> Alpha-D-Galactose 1-phosphate + 2 H+ + UMP in the periplasm. UDPgalactose pyrophosphohydrolase (EC 3.6.1.45), encoded by k141_391_33.
- Alpha-D-Galactose 1-phosphate + H2O -> D-Galactose + Phosphate in the periplasm. D-galactose 1-phosphatase (EC 3.1.3.94), encoded by k141_152_74.
- H2O + UDPglucose -> D-Glucose 1-phosphate + 2 H+ + UMP in the periplasm. UDPglucose pyrophosphohydrolase (EC 3.6.1.45, 3.6.1.8, 3.6.1.9), encoded by k141_391_33.
- H2O + UDP-D-glucuronate -> D-Glucuronate 1-phosphate + 2 H+ + UMP in the periplasm. UDP-D-glucuronate pyrophosphohydrolase (periplasm), encoded by k141_391_33.
- H2O + Uridine -> D-Ribose + Uracil in the cytosol. Uridine hydrolase (EC 3.2.2.3), encoded by k141_242_139 or k141_689_88 or k141_761_180.
- FAD + Pentanoyl-CoA <-> FADH2 + Pent-2-enoyl-CoA in the cytosol. Acyl-CoA dehydrogenase (pentanoyl-CoA), encoded by k141_761_190 or k141_979_6.
- D-Xylose <-> D-Xylulose in the cytosol. Xylose isomerase (EC 5.3.1.5), encoded by k141_831_20.
- ATP + D-Xylulose -> ADP + H+ + D-Xylulose 5-phosphate in the cytosol. Xylulokinase (EC 2.7.1.17), encoded by k141_761_213 or k141_831_19.
- Gamma-glutamyl-gamma-butyraldehyde + H2O + NADP+ <-> Gamma-glutamyl-gamma aminobutyric acid + 2 H+ + NADPH in the cytosol. Gamma-glutamyl-gamma aminobutyric acid dehydrogenase (EC 1.2.1.-), encoded by k141_93_45.
- Gamma-glutamyl-gamma aminobutyric acid + H2O -> 4-Aminobutanoate + L-Glutamate in the cytosol. Gamma-glutamyl-gamma-aminobutyric acid hydrolase (EC 3.5.1.94), encoded by k141_93_47.
- ATP + L-Glutamate + Putrescine -> ADP + Gamma-glutamyl-putrescine + H+ + Phosphate in the cytosol. Gamma glutamyl putrescine synthase (EC 6.3.1.11), encoded by k141_93_48.
- Gamma-glutamyl-putrescine + H2O + O2 -> Gamma-glutamyl-gamma-butyraldehyde + Hydrogen peroxide + Ammonium in the cytosol. Gamma glutamyl putrescine oxidase, encoded by k141_93_44.